# Metabolic pathways - Roseicyclus marinus (part 3 of 9)
KEGG pathway rmai01100
Organism: Roseicyclus marinus (Prokaryotes > Bacteria > Alphaproteobacteria > Roseicyclus)
Derived from the reference map by orthology, which does not show that the pathway is active here.

[Guanine ribonucleotide biosynthesis, IMP => GDP,GTP (module M00050, complete in this genome)]
2. Xanthosine 5'-phosphate <=> GMP. ATP + Xanthosine 5'-phosphate + Ammonia <=> AMP + Diphosphate + GMP (R01230, EC 6.3.5.2). Catalysed by GMP synthase (glutamine-hydrolysing): guaA (MACH21_12710). Alternatively: ATP + Xanthosine 5'-phosphate + L-Glutamine + H2O <=> AMP + Diphosphate + GMP + L-Glutamate (R01231, EC 6.3.5.2). Catalysed by GMP synthase (glutamine-hydrolysing): guaA.
3. GMP <=> GDP. ATP + GMP <=> ADP + GDP (R00332, EC 2.7.4.8). Catalysed by guanylate kinase: gmk (MACH21_13740).
4. GDP <=> GTP. ATP + GDP <=> ADP + GTP (R00330, EC 2.7.4.6). Catalysed by nucleoside-diphosphate kinase: ndk (MACH21_19020).

[Pyrimidine ribonucleotide biosynthesis, UMP => UDP/UTP,CDP/CTP (module M00052, complete in this genome)]
1. UMP <=> UDP. ATP + UMP <=> ADP + UDP (R00158, EC 2.7.4.22). Catalysed by uridylate kinase: pyrH (MACH21_13550).
2. UDP <=> UTP. ATP + UDP <=> ADP + UTP (R00156, EC 2.7.4.6). Catalysed by nucleoside-diphosphate kinase: ndk.
3. UTP <=> CTP. ATP + UTP + Ammonia <=> ADP + Orthophosphate + CTP (R00571, EC 6.3.4.2). Catalysed by CTP synthase: pyrG (MACH21_06700). Alternatively: ATP + UTP + L-Glutamine + H2O <=> ADP + Orthophosphate + CTP + L-Glutamate (R00573, EC 6.3.4.2). Catalysed by CTP synthase: pyrG.
4. CTP <=> CDP. ATP + CDP <=> ADP + CTP (R00570, EC 2.7.4.6). Catalysed by nucleoside-diphosphate kinase: ndk.

[Glucuronate degradation, glucuronate => pyruvate + glyceraldehyde-3P (module M00061, complete in this genome)]
1. D-Glucuronate <=> D-Fructuronate (R01482, EC 5.3.1.12). Catalysed by glucuronate isomerase: uxaC (MACH21_27980).
2. D-Fructuronate <=> D-Mannonate. D-Mannonate + NAD+ <=> D-Fructuronate + NADH + H+ (R02454, EC 1.1.1.57). Catalysed by fructuronate reductase: MACH21_27960.
3. D-Mannonate <=> 2-Dehydro-3-deoxy-D-gluconate. D-Mannonate <=> 2-Dehydro-3-deoxy-D-gluconate + H2O (R05606, EC 4.2.1.8). Catalysed by mannonate dehydratase: uxuA (MACH21_27950).
4. 2-Dehydro-3-deoxy-D-gluconate <=> 2-Dehydro-3-deoxy-6-phospho-D-gluconate. ATP + 2-Dehydro-3-deoxy-D-gluconate <=> ADP + 2-Dehydro-3-deoxy-6-phospho-D-gluconate (R01541, EC 2.7.1.45). Catalysed by 2-dehydro-3-deoxygluconokinase: kdgK (MACH21_27970).
5. 2-Dehydro-3-deoxy-6-phospho-D-gluconate <=> Pyruvate + D-Glyceraldehyde 3-phosphate. 2-Dehydro-3-deoxy-6-phospho-D-gluconate <=> D-Glyceraldehyde 3-phosphate + Pyruvate (R05605, EC 4.1.2.14). Catalysed by 2-dehydro-3-deoxyphosphogluconate aldolase / (4S)-4-hydroxy-2-oxoglutarate aldolase: eda_1 (MACH21_14130).

[Histidine degradation, histidine => N-formiminoglutamate => glutamate (module M00045, complete in this genome)]
1. L-Histidine <=> Urocanate. L-Histidine <=> Urocanate + Ammonia (R01168, EC 4.3.1.3). Catalysed by histidine ammonia-lyase: hutH (MACH21_26280).
2. Urocanate <=> 4-Imidazolone-5-propanoate. 4-Imidazolone-5-propanoate <=> Urocanate + H2O (R02914, EC 4.2.1.49). Catalysed by urocanate hydratase: hutU (MACH21_26300).
3. 4-Imidazolone-5-propanoate <=> N-Formimino-L-glutamate. 4-Imidazolone-5-propanoate + H2O <=> N-Formimino-L-glutamate (R02288, EC 3.5.2.7). Catalysed by imidazolonepropionase: hutI (MACH21_26270).
4. N-Formimino-L-glutamate <=> N-Formyl-L-glutamate. N-Formimino-L-glutamate + H2O <=> N-Formyl-L-glutamate + Ammonia (R02286, EC 3.5.3.13). Catalysed by formimidoylglutamate deiminase: hutF (MACH21_26260).
5. N-Formyl-L-glutamate <=> L-Glutamate. N-Formyl-L-glutamate + H2O <=> Formate + L-Glutamate (R00525, EC 3.5.1.68). Catalysed by N-formylglutamate deformylase: MACH21_26290.

[Coenzyme A biosynthesis, pantothenate => CoA (module M00120, complete in this genome)]
1. Pantothenate <=> D-4'-Phosphopantothenate. ATP + Pantothenate <=> ADP + D-4'-Phosphopantothenate (R03018, EC 2.7.1.33). Catalysed by type III pantothenate kinase: coaX (MACH21_06140).
2. D-4'-Phosphopantothenate <=> (R)-4'-Phosphopantothenoyl-L-cysteine. CTP + D-4'-Phosphopantothenate + L-Cysteine <=> CMP + Diphosphate + (R)-4'-Phosphopantothenoyl-L-cysteine (R04231, EC 6.3.2.5). Catalysed by phosphopantothenoylcysteine decarboxylase / phosphopantothenate---cysteine ligase: MACH21_05500.
3. (R)-4'-Phosphopantothenoyl-L-cysteine <=> Pantetheine 4'-phosphate. (R)-4'-Phosphopantothenoyl-L-cysteine <=> Pantetheine 4'-phosphate + CO2 (R03269, EC 4.1.1.36). Catalysed by phosphopantothenoylcysteine decarboxylase / phosphopantothenate---cysteine ligase: MACH21_05500.
4. Pantetheine 4'-phosphate <=> Dephospho-CoA. ATP + Pantetheine 4'-phosphate <=> Diphosphate + Dephospho-CoA (R03035, EC 2.7.7.3). Catalysed by pantetheine-phosphate adenylyltransferase: coaD (MACH21_15000).
5. Dephospho-CoA <=> CoA. ATP + Dephospho-CoA <=> ADP + CoA (R00130, EC 2.7.1.24). Catalysed by dephospho-CoA kinase: coaE (MACH21_32630).

[Molybdenum cofactor biosynthesis, GTP => molybdenum cofactor (module M00880, complete in this genome)]
1. GTP <=> (8S)-3',8-Cyclo-7,8-dihydroguanosine 5'-triphosphate. GTP + S-Adenosyl-L-methionine + Reduced acceptor <=> (8S)-3',8-Cyclo-7,8-dihydroguanosine 5'-triphosphate + 5'-Deoxyadenosine + L-Methionine + Acceptor (R09394, EC 4.1.99.22). Catalysed by GTP 3',8-cyclase: moaA (MACH21_22310).
2. (8S)-3',8-Cyclo-7,8-dihydroguanosine 5'-triphosphate <=> Precursor Z. (8S)-3',8-Cyclo-7,8-dihydroguanosine 5'-triphosphate + H2O <=> Precursor Z + Diphosphate (R11372, EC 4.6.1.17). Catalysed by cyclic pyranopterin monophosphate synthase: moaC (MACH21_12300).
3. Precursor Z <=> Molybdopterin. Precursor Z + 2 Thiocarboxy-[sulfur-carrier protein] <=> Molybdopterin + 2 Sulfur-carrier protein (R09395, EC 2.8.1.12). Catalysed by molybdopterin synthase catalytic subunit: moaE (MACH21_02080).
4. Molybdopterin <=> Adenylated molybdopterin. ATP + Molybdopterin <=> Diphosphate + Adenylated molybdopterin (R09726, EC 2.7.7.75). Catalysed by molybdopterin adenylyltransferase: moaB (MACH21_02290).
5. Adenylated molybdopterin <=> Molybdoenzyme molybdenum cofactor. Adenylated molybdopterin + Molybdate <=> Molybdoenzyme molybdenum cofactor + AMP + H2O (R09735, EC 2.10.1.1). Catalysed by molybdopterin molybdotransferase: MACH21_08340, MACH21_08530, MACH21_12290.

[Adenine ribonucleotide biosynthesis, IMP => ADP,ATP (module M00049, complete in this genome)]
1. IMP <=> N6-(1,2-Dicarboxyethyl)-AMP. GTP + IMP + L-Aspartate <=> GDP + Orthophosphate + N6-(1,2-Dicarboxyethyl)-AMP (R01135, EC 6.3.4.4). Catalysed by adenylosuccinate synthase: purA (MACH21_06720).
2. N6-(1,2-Dicarboxyethyl)-AMP <=> AMP. N6-(1,2-Dicarboxyethyl)-AMP <=> Fumarate + AMP (R01083, EC 4.3.2.2). Catalysed by adenylosuccinate lyase: purB.
3. AMP <=> ADP. ATP + AMP <=> 2 ADP (R00127, EC 2.7.4.3). Catalysed by adenylate kinase: adk_1 (MACH21_03520), adk_2 (MACH21_28840).
4. ADP <=> ATP. ATP + NDP <=> ADP + Nucleoside triphosphate (R00331, EC 2.7.4.6). Catalysed by nucleoside-diphosphate kinase: ndk.

[CMP-KDO biosynthesis, ribulose-5P => CMP-KDO (module M00063, complete in this genome)]
1. D-Ribulose 5-phosphate <=> D-Arabinose 5-phosphate. D-Arabinose 5-phosphate <=> D-Ribulose 5-phosphate (R01530, EC 5.3.1.13). Catalysed by arabinose-5-phosphate isomerase: kdsD (MACH21_33550).
2. D-Arabinose 5-phosphate <=> 3-Deoxy-D-manno-octulosonate 8-phosphate. 3-Deoxy-D-manno-octulosonate 8-phosphate + Orthophosphate <=> Phosphoenolpyruvate + D-Arabinose 5-phosphate + H2O (R03254, EC 2.5.1.55). Catalysed by 2-dehydro-3-deoxyphosphooctonate aldolase (KDO 8-P synthase): kdsA_1 (MACH21_09140), kdsA_2 (MACH21_19520).
3. 3-Deoxy-D-manno-octulosonate 8-phosphate <=> 3-Deoxy-D-manno-octulosonate. 3-Deoxy-D-manno-octulosonate 8-phosphate + H2O <=> 3-Deoxy-D-manno-octulosonate + Orthophosphate (R03350, EC 3.1.3.45). Catalysed by 3-deoxy-D-manno-octulosonate 8-phosphate phosphatase (KDO 8-P phosphatase): MACH21_19280.
4. 3-Deoxy-D-manno-octulosonate <=> CMP-3-deoxy-D-manno-octulosonate. CTP + 3-Deoxy-D-manno-octulosonate <=> Diphosphate + CMP-3-deoxy-D-manno-octulosonate (R03351, EC 2.7.7.38). Catalysed by 3-deoxy-manno-octulosonate cytidylyltransferase (CMP-KDO synthetase): kdsB (MACH21_32430).

[C1-unit interconversion, prokaryotes (module M00140, complete in this genome)]
1. Tetrahydrofolate <=> 5,10-Methylenetetrahydrofolate. 5,10-Methylenetetrahydrofolate + Glycine + H2O <=> Tetrahydrofolate + L-Serine (R00945, EC 2.1.2.1). Catalysed by glycine hydroxymethyltransferase: glyA (MACH21_09520), MACH21_34080.
2. 5,10-Methylenetetrahydrofolate <=> 5,10-Methenyltetrahydrofolate. 5,10-Methylenetetrahydrofolate + NADP+ <=> 5,10-Methenyltetrahydrofolate + NADPH (R01220, EC 1.5.1.5). Catalysed by methylenetetrahydrofolate dehydrogenase (NADP+) / methenyltetrahydrofolate cyclohydrolase: folD (MACH21_23700).
3. 5,10-Methenyltetrahydrofolate <=> 10-Formyltetrahydrofolate. 5,10-Methenyltetrahydrofolate + H2O <=> 10-Formyltetrahydrofolate + H+ (R01655, EC 3.5.4.9). Catalysed by methylenetetrahydrofolate dehydrogenase (NADP+) / methenyltetrahydrofolate cyclohydrolase: folD.
4. 10-Formyltetrahydrofolate <=> Tetrahydrofolate. Tetrahydrofolate + Formate + ATP <=> ADP + Orthophosphate + 10-Formyltetrahydrofolate (R00943, EC 6.3.4.3). Catalysed by formate--tetrahydrofolate ligase: fhs (MACH21_23710).

[Glycine cleavage system (module M00621, complete in this genome)]
1. Glycine + Lipoylprotein <=> [Protein]-S8-aminomethyldihydrolipoyllysine + CO2 (R03425, EC 1.4.4.2). Catalysed by glycine cleavage system P protein (glycine dehydrogenase): gcvP (MACH21_09380).
2. [Protein]-S8-aminomethyldihydrolipoyllysine + Tetrahydrofolate <=> Dihydrolipoylprotein + 5,10-Methylenetetrahydrofolate + Ammonia (R04125, EC 2.1.2.10). Catalysed by glycine cleavage system T protein (aminomethyltransferase): gcvT_1 (MACH21_09360).
3. Dihydrolipoylprotein <=> Lipoylprotein. Dihydrolipoylprotein + NAD+ <=> Lipoylprotein + NADH + H+ (R03815, EC 1.8.1.4). Catalysed by dihydrolipoyl dehydrogenase: lpdA, MACH21_17480.
4. From the substrate of step 2: Glycine + Tetrahydrofolate <=> Ammonia + 5,10-Methylenetetrahydrofolate. Glycine + Tetrahydrofolate + NAD+ <=> 5,10-Methylenetetrahydrofolate + Ammonia + CO2 + NADH + H+ (R01221, EC 1.4.1.27). Catalysed by glycine cleavage system P protein (glycine dehydrogenase): gcvP; dihydrolipoyl dehydrogenase: lpdA, MACH21_17480; glycine cleavage system T protein (aminomethyltransferase): gcvT_1; glycine cleavage system H protein: gcvH (MACH21_09370).

[Leucine biosynthesis, 2-oxoisovalerate => 2-oxoisocaproate (module M00432, complete in this genome)]
1. 3-Methyl-2-oxobutanoic acid + Acetyl-CoA <=> alpha-Isopropylmalate. alpha-Isopropylmalate + CoA <=> Acetyl-CoA + 3-Methyl-2-oxobutanoic acid + H2O (R01213, EC 2.3.3.13). Catalysed by 2-isopropylmalate synthase: leuA (MACH21_09250), MACH21_14170.
2. alpha-Isopropylmalate => (2R,3S)-3-Isopropylmalate. alpha-Isopropylmalate <=> 2-Isopropylmaleate + H2O (R03968, EC 4.2.1.33). Catalysed by 3-isopropylmalate/(R)-2-methylmalate dehydratase large subunit: leuC (MACH21_29800); 3-isopropylmalate/(R)-2-methylmalate dehydratase small subunit: leuD (MACH21_29770). Then: (2R,3S)-3-Isopropylmalate <=> 2-Isopropylmaleate + H2O (R04001, EC 4.2.1.33). Catalysed by 3-isopropylmalate/(R)-2-methylmalate dehydratase large subunit: leuC; 3-isopropylmalate/(R)-2-methylmalate dehydratase small subunit: leuD.
3. (2R,3S)-3-Isopropylmalate <=> 4-Methyl-2-oxopentanoate. (2R,3S)-3-Isopropylmalate + NAD+ <=> (2S)-2-Isopropyl-3-oxosuccinate + NADH + H+ (R04426, EC 1.1.1.85). Catalysed by 3-isopropylmalate dehydrogenase: leuB (MACH21_29740). Then: 4-Methyl-2-oxopentanoate + CO2 <=> (2S)-2-Isopropyl-3-oxosuccinate (R01652). Non-enzymatic.

[Fatty acid biosynthesis, initiation (module M00082, complete in this genome)]
1. Acetyl-CoA <=> Malonyl-CoA. ATP + Acetyl-CoA + HCO3- <=> ADP + Orthophosphate + Malonyl-CoA (R00742, EC 6.4.1.2). Catalysed by acetyl-CoA carboxylase, biotin carboxylase subunit: accC (MACH21_20600); acetyl-CoA carboxylase carboxyl transferase subunit alpha: accA (MACH21_30400); acetyl-CoA carboxylase carboxyl transferase subunit beta: accD (MACH21_33420); acetyl-CoA carboxylase biotin carboxyl carrier protein: accB (MACH21_20590).
2. Malonyl-CoA <=> Malonyl-[acyl-carrier protein]. Malonyl-CoA + Acyl-carrier protein <=> CoA + Malonyl-[acyl-carrier protein] (R01626, EC 2.3.1.39). Catalysed by [acyl-carrier-protein] S-malonyltransferase: fabD (MACH21_11610).
3. From the substrate of step 1: Acetyl-CoA <=> Acetyl-[acyl-carrier protein]. Reaction R01624. No gene is listed for this step.
4. Acetyl-[acyl-carrier protein] + Malonyl-[acyl-carrier protein] <=> Acetoacetyl-[acp]. Reaction R04355 (fabB, fabF), as in step 1 of module M00083.
* Alternative to steps 3-4: Acetyl-CoA + Malonyl-[acyl-carrier protein] <=> Acetoacetyl-[acp]. Acetyl-CoA + Malonyl-[acyl-carrier protein] <=> Acetoacetyl-[acp] + CoA + CO2 (R10707, EC 2.3.1.180). Catalysed by 3-oxoacyl-[acyl-carrier-protein] synthase III: fabH (MACH21_18040).

[dTDP-L-Rha biosynthesis, Glc-1P => dTDP-L-Rha (module M00793, complete in this genome)]
1. D-Glucose 1-phosphate <=> dTDP-glucose. dTTP + D-Glucose 1-phosphate <=> Diphosphate + dTDP-glucose (R02328, EC 2.7.7.24). Catalysed by glucose-1-phosphate thymidylyltransferase: rfbA (MACH21_31030).
2. dTDP-glucose <=> dTDP-4-oxo-6-deoxy-D-glucose. dTDP-glucose <=> dTDP-4-oxo-6-deoxy-D-glucose + H2O (R06513, EC 4.2.1.46). Catalysed by dTDP-glucose 4,6-dehydratase: rfbB (MACH21_31060).
3. dTDP-4-oxo-6-deoxy-D-glucose <=> dTDP-4-dehydro-beta-L-rhamnose (R06514, EC 5.1.3.13). Catalysed by dTDP-4-dehydrorhamnose 3,5-epimerase: rfbC (MACH21_31070).
4. dTDP-4-dehydro-beta-L-rhamnose <=> dTDP-L-rhamnose. dTDP-L-rhamnose + NADP+ <=> dTDP-4-dehydro-beta-L-rhamnose + NADPH + H+ (R02777, EC 1.1.1.133). Catalysed by dTDP-4-dehydrorhamnose reductase: MACH21_19360, MACH21_31040.

[Glycogen biosynthesis, glucose-1P => glycogen/starch (module M00854, complete in this genome)]
1. D-Glucose 1-phosphate <=> UDP-glucose. UTP + D-Glucose 1-phosphate <=> Diphosphate + UDP-glucose (R00289, EC 2.7.7.9). Catalysed by UTP--glucose-1-phosphate uridylyltransferase: gtaB (MACH21_11480), galU (MACH21_32410).
2. UDP-glucose <=> Amylose. Reaction R00292. No gene is listed for this step.
3. From the substrate of step 1: D-Glucose 1-phosphate <=> ADP-glucose. ATP + D-Glucose 1-phosphate <=> Diphosphate + ADP-glucose (R00948, EC 2.7.7.27). Catalysed by glucose-1-phosphate adenylyltransferase: glgC (MACH21_21930).
4. ADP-glucose <=> Amylose. ADP-glucose + Amylose <=> ADP + Amylose (R02421, EC 2.4.1.21). Catalysed by starch synthase: glgA (MACH21_21940).
5. Amylose <=> Starch (R02110, EC 2.4.1.18). Catalysed by 1,4-alpha-glucan branching enzyme: glgB (MACH21_21920).

[Lipoic acid biosynthesis, plants and bacteria, octanoyl-ACP => dihydrolipoyl-E2/H (module M00881, complete in this genome)]
1. Octanoyl-[acp] <=> [Lipoyl-carrier protein E2]-N6-octanoyl-L-lysine. Octanoyl-[acp] + Lipoyl-carrier protein E2 <=> [Lipoyl-carrier protein E2]-N6-octanoyl-L-lysine + Acyl-carrier protein (R12427, EC 2.3.1.181). Catalysed by lipoyl(octanoyl) transferase: lipB (MACH21_07960).
2. [Lipoyl-carrier protein E2]-N6-octanoyl-L-lysine <=> Enzyme N6-(dihydrolipoyl)lysine. [Lipoyl-carrier protein E2]-N6-octanoyl-L-lysine + [Fe-S] cluster scaffold protein carrying a [4Fe-4S]2+ cluster + 2 S-Adenosyl-L-methionine + 2 Reduced [2Fe-2S] ferredoxin + 8 H+ <=> Enzyme N6-(dihydrolipoyl)lysine + [Fe-S] cluster scaffold protein + 2 Hydrogen sulfide + 4 Fe2+ + 2 L-Methionine + 2 5'-Deoxyadenosine + 2 Oxidized [2Fe-2S] ferredoxin (R12423, EC 2.8.1.8). Catalysed by lipoyl synthase: lipA (MACH21_12750).
3. From the substrate of step 1: Octanoyl-[acp] <=> [Glycine cleavage system H]-N6-octanoyl-L-lysine. Octanoyl-[acp] + Glycine cleavage system H <=> [Glycine cleavage system H]-N6-octanoyl-L-lysine + Acyl-carrier protein (R12428, EC 2.3.1.181). Catalysed by lipoyl(octanoyl) transferase: lipB.
4. [Glycine cleavage system H]-N6-octanoyl-L-lysine <=> Dihydrolipoylprotein. [Glycine cleavage system H]-N6-octanoyl-L-lysine + [Fe-S] cluster scaffold protein carrying a [4Fe-4S]2+ cluster + 2 S-Adenosyl-L-methionine + 2 Reduced [2Fe-2S] ferredoxin + 8 H+ <=> Dihydrolipoylprotein + [Fe-S] cluster scaffold protein + 2 Hydrogen sulfide + 4 Fe2+ + 2 L-Methionine + 2 5'-Deoxyadenosine + 2 Oxidized [2Fe-2S] ferredoxin (R12424, EC 2.8.1.8). Catalysed by lipoyl synthase: lipA.

[Guanine ribonucleotide degradation, GMP => Urate (module M00959, complete in this genome)]
1. GMP <=> Guanosine. GMP + H2O <=> Guanosine + Orthophosphate (R01227, EC 3.1.3.5). Catalysed by 5'/3'-nucleotidase: surE; 5'-nucleotidase / UDP-sugar diphosphatase: MACH21_09840.
2. Guanosine <=> Guanine. Guanosine + Orthophosphate <=> Guanine + alpha-D-Ribose 1-phosphate (R02147, EC 2.4.2.1). Catalysed by purine-nucleoside phosphorylase: deoD; purine-nucleoside phosphorylase: MACH21_04640; purine-nucleoside/S-methyl-5'-thioadenosine phosphorylase / adenosine deaminase: MACH21_22710.
3. Guanine <=> Xanthine. Guanine + H2O <=> Xanthine + Ammonia (R01676, EC 3.5.4.3). Catalysed by guanine deaminase: MACH21_20690.
4. Xanthine <=> Urate. Reaction R02103 (xdhA, xdhB), as in step 7 of module M00958.

[Thiamine salvage pathway, HMP/HET => TMP (module M00899, complete in this genome)]
1. 5-(2-Hydroxyethyl)-4-methylthiazole <=> 4-Methyl-5-(2-phosphooxyethyl)thiazole. ATP + 5-(2-Hydroxyethyl)-4-methylthiazole <=> ADP + 4-Methyl-5-(2-phosphooxyethyl)thiazole (R04448, EC 2.7.1.50). Catalysed by hydroxyethylthiazole kinase: thiM (MACH21_25120).
2. New starting compound: 4-Amino-5-hydroxymethyl-2-methylpyrimidine <=> 4-Amino-2-methyl-5-(phosphooxymethyl)pyrimidine. ATP + 4-Amino-5-hydroxymethyl-2-methylpyrimidine <=> ADP + 4-Amino-2-methyl-5-(phosphooxymethyl)pyrimidine (R03471, EC 2.7.1.49). Catalysed by hydroxymethylpyrimidine/phosphomethylpyrimidine kinase: thiD (MACH21_25140).
3. 4-Amino-2-methyl-5-(phosphooxymethyl)pyrimidine <=> 4-Amino-5-hydroxymethyl-2-methylpyrimidine diphosphate. ATP + 4-Amino-2-methyl-5-(phosphooxymethyl)pyrimidine <=> ADP + 4-Amino-5-hydroxymethyl-2-methylpyrimidine diphosphate (R04509, EC 2.7.4.7). Catalysed by hydroxymethylpyrimidine/phosphomethylpyrimidine kinase: thiD.
4. 4-Amino-5-hydroxymethyl-2-methylpyrimidine diphosphate + 4-Methyl-5-(2-phosphooxyethyl)thiazole <=> Thiamin monophosphate. 4-Amino-5-hydroxymethyl-2-methylpyrimidine diphosphate + 4-Methyl-5-(2-phosphooxyethyl)thiazole <=> Diphosphate + Thiamin monophosphate (R03223, EC 2.5.1.3). Catalysed by thiamine-phosphate pyrophosphorylase: MACH21_13800, thiE (MACH21_25130).

[Serine biosynthesis, glycerate-3P => serine (module M00020, complete in this genome)]
1. 3-Phospho-D-glycerate <=> 3-Phosphonooxypyruvate. 3-Phospho-D-glycerate + NAD+ <=> 3-Phosphonooxypyruvate + NADH + H+ (R01513, EC 1.1.1.95). Catalysed by D-3-phosphoglycerate dehydrogenase / 2-oxoglutarate reductase: serA (MACH21_27840), MACH21_32090.
2. 3-Phosphonooxypyruvate <=> O-Phospho-L-serine. O-Phospho-L-serine + 2-Oxoglutarate <=> 3-Phosphonooxypyruvate + L-Glutamate (R04173, EC 2.6.1.52). Catalysed by phosphoserine aminotransferase: serC (MACH21_32100).
3. O-Phospho-L-serine <=> L-Serine. O-Phospho-L-serine + H2O <=> L-Serine + Orthophosphate (R00582, EC 3.1.3.3). Catalysed by phosphoserine phosphatase: serB (MACH21_32180).

[Phenylalanine biosynthesis, chorismate => phenylpyruvate => phenylalanine (module M00024, complete in this genome)]
1. Chorismate <=> Prephenate (R01715, EC 5.4.99.5). Catalysed by chorismate mutase: pheAa (MACH21_04130); chorismate mutase: MACH21_15130.
2. Prephenate <=> Phenylpyruvate. Prephenate <=> Phenylpyruvate + H2O + CO2 (R01373, EC 4.2.1.51, 4.2.1.91). Catalysed by cyclohexadienyl dehydratase: MACH21_26240; prephenate dehydratase: pheA (MACH21_30040).
3. Phenylpyruvate <=> L-Phenylalanine. L-Phenylalanine + 2-Oxoglutarate <=> Phenylpyruvate + L-Glutamate (R00694, EC 2.6.1.1, 2.6.1.57, 2.6.1.9). Catalysed by aspartate aminotransferase: aatA (MACH21_19850); histidinol-phosphate aminotransferase: MACH21_04840, hisC (MACH21_23200); aromatic-amino-acid transaminase: TyrB (MACH21_31220).

[C10-C20 isoprenoid biosynthesis, bacteria (module M00364, complete in this genome)]
1. Dimethylallyl diphosphate + Isopentenyl diphosphate <=> Geranyl diphosphate. Dimethylallyl diphosphate + Isopentenyl diphosphate <=> Diphosphate + Geranyl diphosphate (R01658, EC 2.5.1.1). Catalysed by farnesyl diphosphate synthase: ispA (MACH21_33700); geranylgeranyl diphosphate synthase, type II: crtE (MACH21_32760).
2. Geranyl diphosphate + Isopentenyl diphosphate <=> trans,trans-Farnesyl diphosphate. Geranyl diphosphate + Isopentenyl diphosphate <=> Diphosphate + trans,trans-Farnesyl diphosphate (R02003, EC 2.5.1.10). Catalysed by farnesyl diphosphate synthase: ispA; geranylgeranyl diphosphate synthase, type II: crtE.
3. trans,trans-Farnesyl diphosphate + Isopentenyl diphosphate <=> Geranylgeranyl diphosphate. trans,trans-Farnesyl diphosphate + Isopentenyl diphosphate <=> Diphosphate + Geranylgeranyl diphosphate (R02061, EC 2.5.1.29). Catalysed by geranylgeranyl diphosphate synthase, type II: crtE.

[Tyrosine biosynthesis, chorismate => arogenate => tyrosine (module M00040, complete in this genome)]
1. Chorismate <=> Prephenate. Reaction R01715 (pheAa, MACH21_15130), as in step 1 of module M00024.
2. Prephenate <=> L-Arogenate. Oxaloacetate + L-Arogenate <=> L-Aspartate + Prephenate (R01731, EC 2.6.1.57). Catalysed by aromatic-amino-acid transaminase: TyrB.
3. L-Arogenate <=> L-Tyrosine. L-Arogenate + NAD+ <=> L-Tyrosine + CO2 + NADH + H+ (R00732, EC 1.3.1.43). Catalysed by cyclohexadieny/prephenate dehydrogenase: MACH21_23190.

[Proline biosynthesis, glutamate => proline (module M00015, complete in this genome)]
1. L-Glutamate <=> L-Glutamyl 5-phosphate. ATP + L-Glutamate <=> ADP + L-Glutamyl 5-phosphate (R00239, EC 2.7.2.11). Catalysed by glutamate 5-kinase: proB (MACH21_16100).
2. L-Glutamyl 5-phosphate <=> L-Glutamate 5-semialdehyde. L-Glutamate 5-semialdehyde + Orthophosphate + NADP+ <=> L-Glutamyl 5-phosphate + NADPH + H+ (R03313, EC 1.2.1.41). Catalysed by glutamate-5-semialdehyde dehydrogenase: proA (MACH21_16080).
3. L-Glutamate 5-semialdehyde <=> (S)-1-Pyrroline-5-carboxylate. L-Glutamate 5-semialdehyde <=> (S)-1-Pyrroline-5-carboxylate + H2O (R03314). Non-enzymatic.
4. (S)-1-Pyrroline-5-carboxylate <=> L-Proline. L-Proline + NADP+ <=> (S)-1-Pyrroline-5-carboxylate + NADPH + H+ (R01251, EC 1.5.1.2). Catalysed by pyrroline-5-carboxylate reductase: proC (MACH21_22650).

[Betaine biosynthesis, choline => betaine (module M00555, complete in this genome)]
1. Choline <=> Betaine aldehyde. Choline + Acceptor <=> Betaine aldehyde + Reduced acceptor (R01025, EC 1.1.99.1). Catalysed by choline dehydrogenase: betA (MACH21_21760).
2. Betaine aldehyde <=> Betaine. Betaine aldehyde + NAD+ + H2O <=> Betaine + NADH + 2 H+ (R02565, EC 1.2.1.8). Catalysed by betaine-aldehyde dehydrogenase: betB (MACH21_21750). Alternatively: Betaine aldehyde + NADP+ + H2O <=> Betaine + NADPH + 2 H+ (R02566, EC 1.2.1.8). Catalysed by betaine-aldehyde dehydrogenase: betB.

[Phosphatidylcholine (PC) biosynthesis, PE => PC (module M00091, complete in this genome)]
1. Phosphatidylethanolamine <=> Phosphatidyl-N-methylethanolamine. S-Adenosyl-L-methionine + Phosphatidylethanolamine <=> S-Adenosyl-L-homocysteine + Phosphatidyl-N-methylethanolamine (R02056, EC 2.1.1.17). Catalysed by phosphatidylethanolamine/phosphatidyl-N-methylethanolamine N-methyltransferase: MACH21_15150.
2. Phosphatidyl-N-methylethanolamine <=> Phosphatidyl-N-dimethylethanolamine. S-Adenosyl-L-methionine + Phosphatidyl-N-methylethanolamine <=> S-Adenosyl-L-homocysteine + Phosphatidyl-N-dimethylethanolamine (R03424, EC 2.1.1.71). Catalysed by phosphatidylethanolamine/phosphatidyl-N-methylethanolamine N-methyltransferase: MACH21_15150.
3. Phosphatidyl-N-dimethylethanolamine <=> Phosphatidylcholine. S-Adenosyl-L-methionine + Phosphatidyl-N-dimethylethanolamine <=> S-Adenosyl-L-homocysteine + Phosphatidylcholine (R01320, EC 2.1.1.71). Catalysed by phosphatidylethanolamine/phosphatidyl-N-methylethanolamine N-methyltransferase: MACH21_15150.

[Arginine biosynthesis, ornithine => arginine (module M00844, complete in this genome)]
1. Carbamoyl phosphate + L-Ornithine <=> L-Citrulline. Carbamoyl phosphate + L-Ornithine <=> Orthophosphate + L-Citrulline (R01398, EC 2.1.3.3). Catalysed by ornithine carbamoyltransferase: argF (MACH21_23310).
2. L-Citrulline + L-Aspartate <=> N-(L-Arginino)succinate. ATP + L-Citrulline + L-Aspartate <=> AMP + Diphosphate + N-(L-Arginino)succinate (R01954, EC 6.3.4.5). Catalysed by argininosuccinate synthase: argG (MACH21_33490).
3. N-(L-Arginino)succinate <=> L-Arginine + Fumarate. N-(L-Arginino)succinate <=> Fumarate + L-Arginine (R01086, EC 4.3.2.1). Catalysed by argininosuccinate lyase: argH (MACH21_30140).

[UDP-Xyl/L-Ara biosynthesis, UDP-Glc => UDP-Xyl => UDP-L-Ala (module M00997, complete in this genome)]
1. UDP-glucose <=> UDP-glucuronate. UDP-glucose + H2O + 2 NAD+ <=> UDP-glucuronate + 2 NADH + 2 H+ (R00286, EC 1.1.1.22). Catalysed by UDPglucose 6-dehydrogenase: MACH21_11470.
2. UDP-glucuronate <=> UDP-D-xylose. UDP-glucuronate <=> UDP-D-xylose + CO2 (R01384, EC 4.1.1.35). Catalysed by UDP-glucuronate decarboxylase: MACH21_27120.
3. UDP-D-xylose <=> UDP-L-arabinose. UDP-L-arabinose <=> UDP-D-xylose (R01473, EC 5.1.3.5). Catalysed by UDP-arabinose 4-epimerase: galE-2 (MACH21_27110).

[GDP-Man biosynthesis, Fru-6P => GDP-Man (module M01000, complete in this genome)]
1. D-Fructose 6-phosphate <=> D-Mannose 6-phosphate. D-Mannose 6-phosphate <=> D-Fructose 6-phosphate (R00772, EC 5.3.1.8). Catalysed by mannose-1-phosphate guanylyltransferase / mannose-6-phosphate isomerase: xanB (MACH21_03710).
2. D-Mannose 6-phosphate <=> D-Mannose 1-phosphate (R01818, EC 5.4.2.8). Catalysed by phosphomannomutase: manB (MACH21_21800).
3. D-Mannose 1-phosphate <=> GDP-mannose. GTP + D-Mannose 1-phosphate <=> Diphosphate + GDP-mannose (R00885, EC 2.7.7.13). Catalysed by mannose-1-phosphate guanylyltransferase / mannose-6-phosphate isomerase: xanB.

[Cysteine biosynthesis, serine => cysteine (module M00021, complete in this genome)]
1. L-Serine <=> O-Acetyl-L-serine. L-Serine + Acetyl-CoA <=> O-Acetyl-L-serine + CoA (R00586, EC 2.3.1.30). Catalysed by serine O-acetyltransferase: cysE (MACH21_11850).
2. O-Acetyl-L-serine + Hydrogen sulfide <=> L-Cysteine. O-Acetyl-L-serine + Hydrogen sulfide <=> L-Cysteine + Acetate (R00897, EC 2.5.1.47). Catalysed by cysteine synthase: cysK (MACH21_14900).

[Glutathione biosynthesis, glutamate => glutathione (module M00118, complete in this genome)]
1. L-Glutamate <=> gamma-L-Glutamyl-L-cysteine. ATP + L-Glutamate + L-Cysteine <=> ADP + Orthophosphate + gamma-L-Glutamyl-L-cysteine (R00894, EC 6.3.2.2). Catalysed by glutamate---cysteine ligase: gshA (MACH21_02210).
2. gamma-L-Glutamyl-L-cysteine <=> Glutathione. ATP + gamma-L-Glutamyl-L-cysteine + Glycine <=> ADP + Orthophosphate + Glutathione (R00497, EC 6.3.2.3). Catalysed by glutathione synthase: gshB (MACH21_05460).

[CAM (Crassulacean acid metabolism), light (module M00169, complete in this genome)]
1. (S)-Malate <=> Pyruvate + CO2. (S)-Malate + NADP+ <=> Pyruvate + CO2 + NADPH + H+ (R00216, EC 1.1.1.40). Catalysed by malate dehydrogenase (oxaloacetate-decarboxylating)(NADP+): MACH21_09540.
2. Pyruvate <=> Phosphoenolpyruvate. ATP + Pyruvate + Orthophosphate <=> AMP + Phosphoenolpyruvate + Diphosphate (R00206, EC 2.7.9.1). Catalysed by pyruvate, orthophosphate dikinase: ppdK (MACH21_20750).

[Proline degradation, proline => glutamate (module M00970, complete in this genome)]
1. L-Proline <=> (S)-1-Pyrroline-5-carboxylate. L-Proline + Quinone <=> (S)-1-Pyrroline-5-carboxylate + Hydroquinone (R01253, EC 1.5.5.2). Catalysed by RHH-type transcriptional regulator, proline utilization regulon repressor / proline dehydrogenase / delta 1-pyrroline-5-carboxylate dehydrogenase: putA (MACH21_13990).
2. (S)-1-Pyrroline-5-carboxylate <=> L-Glutamate 5-semialdehyde. L-Glutamate 5-semialdehyde <=> (S)-1-Pyrroline-5-carboxylate + H2O (R03314). Non-enzymatic.
3. L-Glutamate 5-semialdehyde <=> L-Glutamate. L-Glutamate 5-semialdehyde + NADP+ + H2O <=> L-Glutamate + NADPH + H+ (R13148, EC 1.2.1.88). Catalysed by RHH-type transcriptional regulator, proline utilization regulon repressor / proline dehydrogenase / delta 1-pyrroline-5-carboxylate dehydrogenase: putA.

[beta-Oxidation (module M00087, partly present)]
1. Palmitoyl-CoA <=> trans-Hexadec-2-enoyl-CoA. Palmitoyl-CoA + FAD <=> trans-Hexadec-2-enoyl-CoA + FADH2 (R01279, EC 1.3.8.7). Catalysed by acyl-CoA dehydrogenase: MACH21_08170, caiA (MACH21_31270).
2. trans-Hexadec-2-enoyl-CoA <=> (S)-3-Hydroxyhexadecanoyl-CoA. (S)-3-Hydroxyhexadecanoyl-CoA <=> trans-Hexadec-2-enoyl-CoA + H2O (R04738, EC 4.2.1.17). Catalysed by 3-hydroxyacyl-CoA dehydrogenase / enoyl-CoA hydratase / 3-hydroxybutyryl-CoA epimerase: MACH21_09690.
3. (S)-3-Hydroxyhexadecanoyl-CoA <=> 3-Oxopalmitoyl-CoA. (S)-3-Hydroxyhexadecanoyl-CoA + NAD+ <=> 3-Oxopalmitoyl-CoA + NADH + H+ (R04737, EC 1.1.1.35). Catalysed by 3-hydroxyacyl-CoA dehydrogenase / enoyl-CoA hydratase / 3-hydroxybutyryl-CoA epimerase: MACH21_09690; 3-hydroxyacyl-CoA dehydrogenase: MACH21_20990.
4. 3-Oxopalmitoyl-CoA <=> Tetradecanoyl-CoA + Acetyl-CoA. Reaction R03991. No gene is listed for this step.
5. Tetradecanoyl-CoA <=> trans-Tetradec-2-enoyl-CoA. Tetradecanoyl-CoA + FAD <=> trans-Tetradec-2-enoyl-CoA + FADH2 (R03990, EC 1.3.8.7). Catalysed by acyl-CoA dehydrogenase: MACH21_08170, caiA.
6. trans-Tetradec-2-enoyl-CoA <=> (S)-3-Hydroxytetradecanoyl-CoA. (S)-3-Hydroxytetradecanoyl-CoA <=> trans-Tetradec-2-enoyl-CoA + H2O (R04740, EC 4.2.1.17). Catalysed by 3-hydroxyacyl-CoA dehydrogenase / enoyl-CoA hydratase / 3-hydroxybutyryl-CoA epimerase: MACH21_09690.
7. (S)-3-Hydroxytetradecanoyl-CoA <=> 3-Oxotetradecanoyl-CoA. (S)-3-Hydroxytetradecanoyl-CoA + NAD+ <=> 3-Oxotetradecanoyl-CoA + NADH (R04739, EC 1.1.1.35). Catalysed by 3-hydroxyacyl-CoA dehydrogenase / enoyl-CoA hydratase / 3-hydroxybutyryl-CoA epimerase: MACH21_09690; 3-hydroxyacyl-CoA dehydrogenase: MACH21_20990.
8. 3-Oxotetradecanoyl-CoA <=> Lauroyl-CoA + Acetyl-CoA. Reaction R03858. No gene is listed for this step.
9. Lauroyl-CoA <=> 2-trans-Dodecenoyl-CoA. Lauroyl-CoA + FAD <=> 2-trans-Dodecenoyl-CoA + FADH2 (R03857, EC 1.3.8.7). Catalysed by acyl-CoA dehydrogenase: MACH21_08170, caiA.
10. 2-trans-Dodecenoyl-CoA <=> (S)-3-Hydroxydodecanoyl-CoA. (S)-3-Hydroxydodecanoyl-CoA <=> 2-trans-Dodecenoyl-CoA + H2O (R04170, EC 4.2.1.17). Catalysed by 3-hydroxyacyl-CoA dehydrogenase / enoyl-CoA hydratase / 3-hydroxybutyryl-CoA epimerase: MACH21_09690.
